Organism: Rattus norvegicus
Category: Metabolic

## Reactions
1. NADH + Dihydroxyacetone phosphate + Hydrogen Ion => NAD + Glycerol 3-phosphate; enzyme: Glycerol-3-phosphate dehydrogenase [NAD(+)], cytoplasmic (Gpd1l)
2. Anteisopentacosanoyl-CoA + Glycerol 3-phosphate => Coenzyme A + LPA(a-25:0/0:0); enzyme: Glycerol-3-phosphate acyltransferase 2, mitochondrial (Gpat2)
3. Transport: LPA(a-25:0/0:0) [Mitochondrial Outer Membrane] => LPA(a-25:0/0:0) [Endoplasmic Reticulum Membrane]
4. LPA(a-25:0/0:0) + Anteisopentacosanoyl-CoA => Coenzyme A + PA(a-25:0/a-25:0); enzyme: 1-acylglycerol-3-phosphate O-acyltransferase 1
5. Water + PA(a-25:0/a-25:0) => DG(a-25:0/a-25:0/0:0) + Phosphate; enzyme: Lipin 2
6. DG(a-25:0/a-25:0/0:0) + Isotetracosanoyl-CoA => TG(a-25:0/a-25:0/i-24:0) + Coenzyme A; enzyme: Diacylglycerol O-acyltransferase (Dgat1)

## Linked pathways
Glycolysis via Dihydroxyacetone phosphate

## Proteins
Glycerol-3-phosphate dehydrogenase [NAD(+)] (Gpd1l, D3ZAP9); Glycerol-3-phosphate acyltransferase 2, mitochondrial (Gpat2, D3ZI76); 1-acylglycerol-3-phosphate O-acyltransferase 1; Lipin 2; Diacylglycerol O-acyltransferase 1 (Dgat1, Q9ERM3)

## Metabolites
Anteisopentacosanoyl-CoA; Coenzyme A; DG(a-25:0/a-25:0/0:0); Dihydroxyacetone phosphate; Glycerol 3-phosphate; Hydrogen Ion; Isotetracosanoyl-CoA; LPA(a-25:0/0:0); NAD; NADH; PA(a-25:0/a-25:0); Phosphate; TG(a-25:0/a-25:0/i-24:0); Water

## Summary
A triglyceride (TG, triacylglycerol, TAG, or triacylglyceride) is an ester derived from glycerol and three fatty acids. Triglycerides are the main constituents of body fat in humans and other animals, as well as vegetable fat. They are also present in the blood to enable the bidirectional transference of adipose fat and blood glucose from the liver, and are a major component of human skin oils (Wikipedia). De novo biosynthesis of triglycerides is also known as the phosphatidic acid pathway, and it is mainly associated with the liver and adipose tissue. All membrane-localized enzymes are coloured dark green in the image. First, dihydroxyacetone phosphate (or glycerone phosphate) from glycolysis is used by the cytosolic enzyme glycerol-3-phosphate dehydrogenase [NAD(+)] to synthesize sn-glycerol 3-phosphate. Second, the mitochondrial outer membrane enzyme glycerol-3-phosphate acyltransferase esterifies an acyl-group to the sn-1 position of sn-glycerol 3-phosphate to form 1-acyl-sn-glycerol 3-phosphate (lysophosphatidic acid or LPA). The next three steps are localized to the endoplasmic reticulum membrane. The enzyme 1-acyl-sn-glycerol-3-phosphate acyltransferase converts LPA into phosphatidic acid (1,2-diacyl-sn-glycerol 3-phosphate) by esterifying an acyl-group to the sn-2 position of the glycerol backbone. Next, magnesium-dependent phosphatidate phosphatase catalyzes the conversion of phosphatidic acid into diacylglycerol. Last, the enzyme diacylglycerol O-acyltransferase synthesizes triacylglycerol from diacylglycerol and a fatty acyl-CoA.

Pathway: De Novo Triacylglycerol Biosynthesis TG(a-25:0/a-25:0/i-24:0) (SMP0107158, PW108199)